Pathway: Sulfur cycle - Clostridium taeniosporum
KEGG pathway ctae01320
Organism: Clostridium taeniosporum (Prokaryotes > Bacteria > Clostridia > Clostridium)
The steps and any description are KEGG's general ones. This genome's genes are matched to them by orthology.
Class: Pathway map

Reactions
Hydrogen sulfide => L-Cysteine. O-Acetyl-L-serine + Hydrogen sulfide <=> L-Cysteine + Acetate (R00897, EC 2.5.1.47). Catalysed by cysteine synthase: BGI42_06630, cysK (BGI42_12115), BGI42_13245.

Modules complete in this genome
Cysteine biosynthesis, serine => cysteine (M00021)
